A KEGG organism pathway
Organism: Polistes canadensis (Eukaryotes > Animals > Insects > Hymenoptera) (part 9 of 9)
Genes are placed on KEGG's reference pathway by orthology. The organism may not use every step.

[Further reactions]
  Protein lysine <=> Protein N6-methyl-L-lysine. Protein lysine + S-Adenosyl-L-methionine <=> Protein N6-methyl-L-lysine + S-Adenosyl-L-homocysteine (R03875, EC 2.1.1.354, 2.1.1.355, 2.1.1.356, 2.1.1.357, 2.1.1.359, 2.1.1.360, 2.1.1.361, 2.1.1.367, 2.1.1.60). Catalysed by [histone H3]-lysine9 N-methyltransferase (ecotropic virus integration site 1 protein): 106787643; [histone H3]-lysine4 N-trimethyltransferase ASH1L: ash1 (106783908); [histone H3]-lysine4 N-trimethyltransferase MLL1: trx (106791610); [histone H3]-lysine4 N-trimethyltransferase MLL3: 106789019; [histone H3]-lysine4 N-trimethyltransferase MLL5: upSET (106788994); [histone H3]-lysine9 N-trimethyltransferase SUV39H: Su(var)3-9 (106786077); [histone H3]-lysine9 N-trimethyltransferase EHMT: G9a (106787705); [histone H3]-lysine4 N-trimethyltransferase SETD1: Set1 (106792321); [histone H3]-lysine36 N-trimethyltransferase: Set2 (106791962); [histone H3]-lysine36 N-dimethyltransferase NSD2: NSD (106783990); [histone H3]-lysine4/36 N-trimethyltransferase SMYD: Smyd3 (106790750); [histone H3]-lysine79 N-trimethyltransferase: gpp (106791869); [histone H4]-lysine20 N-methyltransferase SETD8: Set8 (106791652); [histone H3]-lysine27 N-trimethyltransferase EZH2: E(z) (106792137); [histone H3]-lysine36 N-dimethyltransferase SETMAR: 106785835, 106785849, 106788346, 106789818, 106790185, 106792900, 106793308; calmodulin-lysine N-methyltransferase: 106784212.
  Protein N6-methyl-L-lysine <=> Protein N6,N6-dimethyl-L-lysine. S-Adenosyl-L-methionine + Protein N6-methyl-L-lysine <=> S-Adenosyl-L-homocysteine + Protein N6,N6-dimethyl-L-lysine (R04866, EC 2.1.1.354, 2.1.1.355, 2.1.1.356, 2.1.1.357, 2.1.1.359, 2.1.1.360, 2.1.1.362, 2.1.1.60). Catalysed by [histone H3]-lysine4 N-trimethyltransferase ASH1L: ash1; [histone H3]-lysine4 N-trimethyltransferase MLL1: trx; [histone H3]-lysine4 N-trimethyltransferase MLL3: 106789019; [histone H3]-lysine4 N-trimethyltransferase MLL5: upSET; [histone H3]-lysine9 N-trimethyltransferase SUV39H: Su(var)3-9; [histone H3]-lysine9 N-trimethyltransferase EHMT: G9a; [histone H3]-lysine4 N-trimethyltransferase SETD1: Set1; [histone H3]-lysine36 N-trimethyltransferase: Set2; [histone H3]-lysine36 N-dimethyltransferase NSD2: NSD; [histone H3]-lysine4/36 N-trimethyltransferase SMYD: Smyd3; [histone H3]-lysine79 N-trimethyltransferase: gpp; [histone H4]-N-methyl-L-lysine20 N-methyltransferase: Hmt4-20 (106793217); [histone H3]-lysine27 N-trimethyltransferase EZH2: E(z); [histone H3]-lysine36 N-dimethyltransferase SETMAR: 106785835, 106785849, 106788346, 106789818, 106790185, 106792900, 106793308; calmodulin-lysine N-methyltransferase: 106784212.
  Protein N6,N6-dimethyl-L-lysine <=> Protein N6,N6,N6-trimethyl-L-lysine. S-Adenosyl-L-methionine + Protein N6,N6-dimethyl-L-lysine <=> S-Adenosyl-L-homocysteine + Protein N6,N6,N6-trimethyl-L-lysine (R04867, EC 2.1.1.354, 2.1.1.355, 2.1.1.356, 2.1.1.359, 2.1.1.360, 2.1.1.366, 2.1.1.60). Catalysed by [histone H3]-lysine4 N-trimethyltransferase ASH1L: ash1; [histone H3]-lysine4 N-trimethyltransferase MLL1: trx; [histone H3]-lysine4 N-trimethyltransferase MLL3: 106789019; [histone H3]-lysine4 N-trimethyltransferase MLL5: upSET; [histone H3]-lysine9 N-trimethyltransferase SUV39H: Su(var)3-9; [histone H3]-lysine9 N-trimethyltransferase EHMT: G9a; [histone H3]-N6,N6-dimethyl-lysine9 N-methyltransferase: egg (106790393); [histone H3]-lysine4 N-trimethyltransferase SETD1: Set1; [histone H3]-lysine36 N-trimethyltransferase: Set2; [histone H3]-lysine36 N-dimethyltransferase NSD2: NSD; [histone H3]-lysine4/36 N-trimethyltransferase SMYD: Smyd3; [histone H3]-lysine79 N-trimethyltransferase: gpp; [histone H3]-lysine27 N-trimethyltransferase EZH2: E(z); calmodulin-lysine N-methyltransferase: 106784212.
  Glutaminyl-tRNA <=> L-Glutamyl-tRNA(Gln). Glutaminyl-tRNA + L-Glutamate + Orthophosphate + ADP <=> L-Glutamyl-tRNA(Gln) + L-Glutamine + ATP + H2O (R03905, EC 6.3.5.7). Catalysed by aspartyl-tRNA(Asn)/glutamyl-tRNA(Gln) amidotransferase subunit A: GatA (106786196); aspartyl-tRNA(Asn)/glutamyl-tRNA(Gln) amidotransferase subunit B: GatB (106791742); aspartyl-tRNA(Asn)/glutamyl-tRNA(Gln) amidotransferase subunit C: GatC (106785844).
  3-Hydroxyisovaleryl-CoA <=> 3-Methylcrotonyl-CoA. 3-Hydroxyisovaleryl-CoA <=> 3-Methylcrotonyl-CoA + H2O (R04137, EC 4.2.1.17). Catalysed by enoyl-CoA hydratase: Echs1; enoyl-CoA hydratase / long-chain 3-hydroxyacyl-CoA dehydrogenase: Mtpalpha.
  2-Acyl-1-alkyl-sn-glycero-3-phosphate <=> 1-Alkyl-2-acylglycerol. 2-Acyl-1-alkyl-sn-glycero-3-phosphate + H2O <=> 1-Alkyl-2-acylglycerol + Orthophosphate (R04162, EC 3.1.3.4). Catalysed by phospholipid phosphatase: 106784955.
  Globoside <=> alpha-D-Galactosyl-(1->4)-beta-D-galactosyl-(1->4)-beta-D-glucosyl-(1<->1)-ceramide. alpha-D-Galactosyl-(1->4)-beta-D-galactosyl-(1->4)-beta-D-glucosyl-(1<->1)-ceramide + N-Acetyl-D-galactosamine <=> Globoside + H2O (R04184, EC 3.2.1.52). Catalysed by hexosaminidase: 106789613, Hexo1.
  (2S,3S)-3-Hydroxy-2-methylbutanoyl-CoA <=> 2-Methylacetoacetyl-CoA. (2S,3S)-3-Hydroxy-2-methylbutanoyl-CoA + NAD+ <=> 2-Methylacetoacetyl-CoA + NADH + H+ (R04203, EC 1.1.1.178, 1.1.1.35). Catalysed by 3-hydroxyacyl-CoA dehydrogenase / 3-hydroxy-2-methylbutyryl-CoA dehydrogenase: 106789194, scu (106791582).
  (2S,3S)-3-Hydroxy-2-methylbutanoyl-CoA <=> 2-Methylbut-2-enoyl-CoA. (2S,3S)-3-Hydroxy-2-methylbutanoyl-CoA <=> 2-Methylbut-2-enoyl-CoA + H2O (R04204, EC 4.2.1.17). Catalysed by enoyl-CoA hydratase: Echs1; enoyl-CoA hydratase / long-chain 3-hydroxyacyl-CoA dehydrogenase: Mtpalpha.
  2-Methylbut-2-enoyl-CoA <=> (S)-2-Methylbutanoyl-CoA. (S)-2-Methylbutanoyl-CoA + Acceptor <=> 2-Methylbut-2-enoyl-CoA + Reduced acceptor (R03172, EC 1.3.8.1, 1.3.8.5, 1.3.8.7). Catalysed by butyryl-CoA dehydrogenase: Arc42; acyl-CoA dehydrogenase: Mcad; short-chain 2-methylacyl-CoA dehydrogenase: 106790286.
  2-Aminoethylphosphonate <=> CMP-2-aminoethylphosphonate. CTP + 2-Aminoethylphosphonate <=> Diphosphate + CMP-2-aminoethylphosphonate (R04247, EC 2.7.7.14). Catalysed by ethanolamine-phosphate cytidylyltransferase: Pect.
  CMP-2-aminoethylphosphonate <=> Diacylglyceryl-2-aminoethylphosphonate. CMP-2-aminoethylphosphonate + 1,2-Diacyl-sn-glycerol <=> CMP + Diacylglyceryl-2-aminoethylphosphonate (R04920, EC 2.7.8.1). Catalysed by ethanolaminephosphotransferase: 106792112; choline/ethanolamine phosphotransferase: bbc.
  O-1-Alk-1-enyl-2-acyl-sn-glycero-3-phosphoethanolamine <=> 1-Alkyl-2-acylglycerophosphoethanolamine. 1-Alkyl-2-acylglycerophosphoethanolamine + 2 Ferrocytochrome b5 + Oxygen + 2 H+ <=> O-1-Alk-1-enyl-2-acyl-sn-glycero-3-phosphoethanolamine + 2 Ferricytochrome b5 + 2 H2O (R04571, EC 1.14.19.77). Catalysed by plasmanylethanolamine desaturase: Kua (106793649).
  O-1-Alk-1-enyl-2-acyl-sn-glycero-3-phosphoethanolamine <=> 1-Alkenyl-2-acylglycerol. O-1-Alk-1-enyl-2-acyl-sn-glycero-3-phosphoethanolamine + CMP <=> 1-Alkenyl-2-acylglycerol + CDP-ethanolamine (R07384, EC 2.7.8.1). Catalysed by ethanolaminephosphotransferase: 106792112; choline/ethanolamine phosphotransferase: bbc.
  O-1-Alk-1-enyl-2-acyl-sn-glycero-3-phosphoethanolamine <=> 2-Acyl-1-(1-alkenyl)-sn-glycero-3-phosphate. O-1-Alk-1-enyl-2-acyl-sn-glycero-3-phosphoethanolamine + H2O <=> 2-Acyl-1-(1-alkenyl)-sn-glycero-3-phosphate + Ethanolamine (R07385, EC 3.1.4.4). Catalysed by phospholipase D1/2: Pld; phospholipase D3/4: 106786410.
  Phosphatidylinositol-3,4,5-trisphosphate <=> 1-Phosphatidyl-D-myo-inositol 4,5-bisphosphate. Phosphatidylinositol-3,4,5-trisphosphate + H2O <=> 1-Phosphatidyl-D-myo-inositol 4,5-bisphosphate + Orthophosphate (R04513, EC 3.1.3.67). Catalysed by phosphatidylinositol-3,4,5-trisphosphate 3-phosphatase and dual-specificity protein phosphatase PTEN: Pten.
  Phosphatidylinositol-3,4,5-trisphosphate <=> 1-Phosphatidyl-D-myo-inositol 4,5-bisphosphate. ATP + 1-Phosphatidyl-D-myo-inositol 4,5-bisphosphate <=> ADP + Phosphatidylinositol-3,4,5-trisphosphate (R04545, EC 2.7.1.153). Catalysed by phosphatidylinositol-4,5-bisphosphate 3-kinase catalytic subunit alpha/beta/delta: Pi3K92E (106789415).
  D-Galactosyl-N-acetyl-D-galactosaminyl-(N-acetylneuraminyl)-D-galactosyl-D-glucosylceramide <=> N-Acetyl-D-galactosaminyl-(N-acetylneuraminyl)-D-galactosyl-D-glucosylceramide. D-Galactosyl-N-acetyl-D-galactosaminyl-(N-acetylneuraminyl)-D-galactosyl-D-glucosylceramide + H2O <=> N-Acetyl-D-galactosaminyl-(N-acetylneuraminyl)-D-galactosyl-D-glucosylceramide + D-Galactose (R04633, EC 3.2.1.23). Catalysed by beta-galactosidase: 106786053.
  N-Acetyl-D-galactosaminyl-(N-acetylneuraminyl)-D-galactosyl-D-glucosylceramide <=> GM3. N-Acetyl-D-galactosaminyl-(N-acetylneuraminyl)-D-galactosyl-D-glucosylceramide + H2O <=> GM3 + N-Acetyl-D-galactosamine (R04586, EC 3.2.1.52). Catalysed by hexosaminidase: 106789613, Hexo1.
  5-Hydroxyindoleacetaldehyde <=> 5-Hydroxyindoleacetate. 5-Hydroxyindoleacetaldehyde + NAD+ + H2O <=> 5-Hydroxyindoleacetate + H+ + NADH (R04903, EC 1.2.1.3). Catalysed by aldehyde dehydrogenase (NAD+): Aldh, 106786881; aldehyde dehydrogenase family 7 member A1: Aldh7A1.
  Se-Methyl-L-selenocysteine <=> Methaneselenol. Se-Methyl-L-selenocysteine + H2O <=> Pyruvate + Ammonia + Methaneselenol (R09366, EC 4.4.1.1, 4.4.1.13). Catalysed by kynurenine---oxoglutarate transaminase / cysteine-S-conjugate beta-lyase / glutamine---phenylpyruvate transaminase: Kyat; cystathionine gamma-lyase: Cth.
  L-Selenocystathionine <=> Selenohomocysteine. L-Selenocystathionine + H2O <=> Selenohomocysteine + Ammonia + Pyruvate (R04941, EC 4.4.1.13). Catalysed by kynurenine---oxoglutarate transaminase / cysteine-S-conjugate beta-lyase / glutamine---phenylpyruvate transaminase: Kyat.
  L-Selenomethionine <=> Methaneselenol. L-Selenomethionine + H2O <=> Methaneselenol + Ammonia + 2-Oxobutanoate (R04770, EC 4.4.1.1). Catalysed by cystathionine gamma-lyase: Cth.
  D-Urobilinogen <=> Bilirubin beta-diglucuronide. Bilirubin beta-diglucuronide + 2 H2O + 3 Reduced acceptor <=> D-Urobilinogen + 2 D-Glucuronate + 3 Acceptor (R04979, EC 3.2.1.31). Catalysed by beta-glucuronidase: 106787398.
  GA1 <=> GA2. GA1 + H2O <=> GA2 + D-Galactose (R05112, EC 3.2.1.23). Catalysed by beta-galactosidase: 106786053.
  GA2 <=> Lactosylceramide. GA2 + H2O <=> Lactosylceramide + N-Acetyl-D-galactosamine (R03492, EC 3.2.1.52). Catalysed by hexosaminidase: 106789613, Hexo1.
  trans-3-Chloroacrylic acid <=> trans-3-Chloroallyl aldehyde. trans-3-Chloroallyl aldehyde + H2O <=> trans-3-Chloroacrylic acid + 2 H+ (R05237, EC 1.2.1.3). Catalysed by aldehyde dehydrogenase (NAD+): Aldh, 106786881.
  trans-3-Chloroallyl aldehyde <=> trans-3-Chloro-2-propene-1-ol. trans-3-Chloro-2-propene-1-ol + NAD+ <=> trans-3-Chloroallyl aldehyde + NADH + H+ (R05233, EC 1.1.1.1). Catalysed by S-(hydroxymethyl)glutathione dehydrogenase / alcohol dehydrogenase: Fdh.
  cis-3-Chloroacrylic acid <=> cis-3-Chloroallyl aldehyde. cis-3-Chloroallyl aldehyde + H2O <=> cis-3-Chloroacrylic acid + 2 H+ (R05238, EC 1.2.1.3). Catalysed by aldehyde dehydrogenase (NAD+): Aldh, 106786881.
  cis-3-Chloroallyl aldehyde <=> cis-3-Chloro-2-propene-1-ol. cis-3-Chloro-2-propene-1-ol + NAD+ <=> cis-3-Chloroallyl aldehyde + NADH + H+ (R05234, EC 1.1.1.1). Catalysed by S-(hydroxymethyl)glutathione dehydrogenase / alcohol dehydrogenase: Fdh.
  Chloroacetic acid <=> Chloroacetaldehyde. Chloroacetaldehyde + NAD+ + H2O <=> Chloroacetic acid + NADH + H+ (R05286, EC 1.2.1.3). Catalysed by aldehyde dehydrogenase (NAD+): Aldh, 106786881.
  Reduced riboflavin <=> Riboflavin. Reduced riboflavin + NADP+ <=> Riboflavin + NADPH + H+ (R05707, EC 1.5.1.30). Catalysed by biliverdin reductase / flavin reductase: 106793889.
  1-Phosphatidyl-1D-myo-inositol 3,5-bisphosphate <=> 1-Phosphatidyl-1D-myo-inositol 3-phosphate. ATP + 1-Phosphatidyl-1D-myo-inositol 3-phosphate <=> ADP + 1-Phosphatidyl-1D-myo-inositol 3,5-bisphosphate (R05802, EC 2.7.1.150). Catalysed by 1-phosphatidylinositol-3-phosphate 5-kinase: fab1 (106790192).
  Forssman antigen <=> Globoside. H2O + Forssman antigen <=> N-Acetyl-D-galactosamine + Globoside (R05966, EC 3.2.1.49). Catalysed by alpha-N-acetylgalactosaminidase: 106786516.
  Globo-H <=> Galactosylgloboside. GDP-L-fucose + Galactosylgloboside <=> GDP + Globo-H (R05968, EC 2.4.1.69). Catalysed by galactoside 2-L-fucosyltransferase 1/2: 106790045.
  L-Allothreonine <=> Glycine. L-Allothreonine <=> Glycine + Acetaldehyde (R06171, EC 4.1.2.48). Catalysed by threonine aldolase: 106788252.
  Gal-TypeIIA glycolipid <=> Type IIIH glycolipid. GDP-L-fucose + Gal-TypeIIA glycolipid <=> GDP + Type IIIH glycolipid (R06031, EC 2.4.1.69). Catalysed by galactoside 2-L-fucosyltransferase 1/2: 106790045.
  15(S)-HPETE <=> (15S)-15-Hydroxy-5,8,11-cis-13-trans-eicosatetraenoate. 2 Glutathione + 15(S)-HPETE <=> Glutathione disulfide + (15S)-15-Hydroxy-5,8,11-cis-13-trans-eicosatetraenoate + H2O (R07035, EC 1.11.1.12). Catalysed by phospholipid-hydroperoxide glutathione peroxidase: 106790095.
  1-(1-Alkenyl)-sn-glycero-3-phosphoethanolamine <=> O-1-Alk-1-enyl-2-acyl-sn-glycero-3-phosphoethanolamine. O-1-Alk-1-enyl-2-acyl-sn-glycero-3-phosphoethanolamine + H2O <=> 1-(1-Alkenyl)-sn-glycero-3-phosphoethanolamine + Carboxylate (R07379, EC 3.1.1.4). Catalysed by secretory phospholipase A2: 106790687; phospholipase B1, membrane-associated: 106786462; calcium-independent phospholipase A2: iPLA2-VIA.
  1-(1-Alkenyl)-sn-glycero-3-phosphoethanolamine <=> 1-(1-Alkenyl)-sn-glycero-3-phosphate. 1-(1-Alkenyl)-sn-glycero-3-phosphoethanolamine + H2O <=> 1-(1-Alkenyl)-sn-glycero-3-phosphate + Ethanolamine (R07388, EC 3.1.4.39). Catalysed by lysophospholipase D: 106786416.
  9-cis-Retinol <=> 9-cis-Retinal. 9-cis-Retinol + NADP+ <=> 9-cis-Retinal + NADPH + H+ (R08383, EC 1.1.1.-). Catalysed by dehydrogenase/reductase SDR family member 4: DHRS4; retinol dehydrogenase 12: 106793547.
  N-Acetyl-D-galactosamine <=> N-Acetyl-alpha-D-galactosamine 1-phosphate. N-Acetyl-D-galactosamine + ATP <=> N-Acetyl-alpha-D-galactosamine 1-phosphate + ADP (R08967, EC 2.7.1.157). Catalysed by N-acetylgalactosamine kinase: Galk (106792561).
  FADH2 <=> FAD. FAD + NADPH + H+ <=> FADH2 + NADP+ (R09520, EC 1.5.1.30). Catalysed by biliverdin reductase / flavin reductase: 106793889.
  Phosphatidylinositol-3,4,5-trisphosphate <=> 1-Phosphatidyl-1D-myo-inositol 3,4-bisphosphate. Phosphatidylinositol-3,4,5-trisphosphate + H2O <=> 1-Phosphatidyl-1D-myo-inositol 3,4-bisphosphate + Orthophosphate (R09827, EC 3.1.3.36). Catalysed by inositol polyphosphate 5-phosphatase INPP5B/F: Ocrl; inositol polyphosphate 5-phosphatase INPP5E: INPP5E; synaptojanin: Synj.
  Leukotriene C4 <=> Leukotriene D4. Leukotriene C4 + H2O <=> Leukotriene D4 + L-Glutamate (R09875, EC 3.4.19.14). Catalysed by gamma-glutamyltranspeptidase / glutathione hydrolase / leukotriene-C4 hydrolase: 106783928, 106789154.
  2,3-Epoxymenaquinone <=> Menaquinol. 2,3-Epoxymenaquinone + Gla protein + H2O <=> Menaquinol + Gla protein precursor + CO2 + Oxygen (R09991, EC 4.1.1.90). Catalysed by vitamin K-dependent gamma-carboxylase: GC.
  2,3-Epoxymenaquinone <=> Menaquinone. 2,3-Epoxymenaquinone + Dithiothreitol <=> Menaquinone + Oxidized dithiothreitol + H2O (R09992, EC 1.17.4.4). Catalysed by vitamin-K-epoxide reductase (warfarin-sensitive): Vkor.
  1-Phosphatidyl-1D-myo-inositol 3,5-bisphosphate <=> 1-Phosphatidyl-1D-myo-inositol 5-phosphate. 1-Phosphatidyl-1D-myo-inositol 3,5-bisphosphate + H2O <=> 1-Phosphatidyl-1D-myo-inositol 5-phosphate + Orthophosphate (R10928, EC 3.1.3.95). Catalysed by myotubularin-related protein 1/2: mtm (106786282); myotubularin-related protein 3/4: 106784799; myotubularin-related protein 6/7/8: Mtmr6 (106793061); myotubularin-related protein 14: EDTP (106786759).
  1-Phosphatidyl-1D-myo-inositol 5-phosphate <=> 1-Phosphatidyl-D-myo-inositol 4,5-bisphosphate. ATP + 1-Phosphatidyl-1D-myo-inositol 5-phosphate <=> ADP + 1-Phosphatidyl-D-myo-inositol 4,5-bisphosphate (R05803, EC 2.7.1.149). Catalysed by 1-phosphatidylinositol-5-phosphate 4-kinase: PIP4K (106786444).
  (S)-2-Aminobutanoate <=> 2-Oxobutanoate. (S)-2-Aminobutanoate + 2-Oxoglutarate <=> 2-Oxobutanoate + L-Glutamate (R10991, EC 2.6.1.42). Catalysed by branched-chain amino acid aminotransferase: Bcat.
  (S)-2-Aminobutanoate <=> 2-Oxobutanoate. L-Alanine + 2-Oxobutanoate <=> Pyruvate + (S)-2-Aminobutanoate (R10992, EC 2.6.1.44). Catalysed by alanine-glyoxylate transaminase / (R)-3-amino-2-methylpropionate-pyruvate transaminase: 106791427.
  (S)-2-Aminobutanoate <=> gamma-L-Glutamyl-L-2-aminobutyrate. ATP + L-Glutamate + (S)-2-Aminobutanoate <=> ADP + Orthophosphate + gamma-L-Glutamyl-L-2-aminobutyrate (R10993, EC 6.3.2.2). Catalysed by glutamate---cysteine ligase catalytic subunit: Gclc; glutamate---cysteine ligase regulatory subunit: Gclm.
  gamma-L-Glutamyl-L-2-aminobutyrate <=> Ophthalmate. ATP + gamma-L-Glutamyl-L-2-aminobutyrate + Glycine <=> ADP + Orthophosphate + Ophthalmate (R10994, EC 6.3.2.3). Catalysed by glutathione synthase: 106784469, 106791321.
  1-Phosphatidyl-1D-myo-inositol 3,5-bisphosphate <=> 1-Phosphatidyl-1D-myo-inositol 3-phosphate. 1-Phosphatidyl-1D-myo-inositol 3,5-bisphosphate + H2O <=> 1-Phosphatidyl-1D-myo-inositol 3-phosphate + Orthophosphate (R12124, EC 3.1.3.-). Catalysed by phosphatidylinositol 3,5-bisphosphate 5-phosphatase: FIG4 (106789993).
  Polyprenol <=> Dolichol. Dolichol + NADP+ <=> Polyprenol + NADPH + H+ (R12299, EC 1.3.1.94). Catalysed by 3-oxo-5-alpha-steroid 4-dehydrogenase 3 / polyprenol reductase: 106788533.
  Dolichol <=> Dolichyl phosphate. CTP + Dolichol <=> CDP + Dolichyl phosphate (R01018, EC 2.7.1.108). Catalysed by dolichol kinase: Dolk (106790634).
  Dolichal <=> ditrans,polycis-Polyprenal. Dolichal + NADP+ <=> ditrans,polycis-Polyprenal + NADPH + H+ (R13444, EC 1.3.1.94). Catalysed by 3-oxo-5-alpha-steroid 4-dehydrogenase 3 / polyprenol reductase: 106788533.
  C22972 <=> C22966 + Hexadecanoic acid. C22972 + H2O <=> C22966 + Hexadecanoic acid (R12687, EC 3.-.-.-). Catalysed by GPI inositol-deacylase: PGAP1.
  C22966 <=> C22967. C22966 + H2O <=> C22967 + Unsaturated fatty acid (R13395, EC 3.1.1.-). Catalysed by post-GPI attachment to proteins factor 3: PGAP3.
  Acyl-[acyl-carrier protein] + Malonyl-[acyl-carrier protein] <=> 3-Oxoacyl-[acyl-carrier protein] + CO2 + Acyl-carrier protein (R02768, EC 2.3.1.179). Catalysed by 3-oxoacyl-[acyl-carrier-protein] synthase II: 106792864, 106793129.

[Other genes on the map]
  Cyt-c1 (106785188): cytochrome c1, heme protein, mitochondrial [K00413]
  UQCR-C2 (106783901): cytochrome b-c1 complex subunit 2, mitochondrial [K00415]
  UQCR-11 (106792320): ubiquinol-cytochrome c reductase subunit 6 [K00416]
  UQCR-14L (106793440): ubiquinol-cytochrome c reductase subunit 7 [K00417]
  UQCR-Q (106787053): ubiquinol-cytochrome c reductase subunit 8 [K00418]
  ox (106786418): ubiquinol-cytochrome c reductase subunit 9 [K00419]
  Hsepi (106785179): heparosan-N-sulfate-glucuronate 5-epimerase [K01793; EC 5.1.3.17]
  ATPsynB (106793205): F-type H+-transporting ATPase subunit b [K02127]
  ATPsynC (106788890): F-type H+-transporting ATPase subunit c [K02128]
  ATPsynE (106790033): ATP synthase subunit e, mitochondrial-like [K02129]
  ATPsynF (106787063): F-type H+-transporting ATPase subunit f [K02130]
  ATPsynCF6 (106789593): F-type H+-transporting ATPase subunit 6 [K02131]
  blw (106790468): F-type H+-transporting ATPase subunit alpha [K02132]
  ATPsynbeta (106784306): F-type H+-transporting ATPase subunit beta [K02133; EC 7.1.2.2]
  ATPsyndelta (106792075): F-type H+-transporting ATPase subunit delta [K02134]
  106784404: F-type H+-transporting ATPase subunit epsilon [K02135]
  ATPsyngamma (106790011): F-type H+-transporting ATPase subunit gamma [K02136]
  ATPsynO (106792838): F-type H+-transporting ATPase subunit O [K02137]
  106783888: F-type H+-transporting ATPase subunit d [K02138]
  ATPsynG (106790623): F-type H+-transporting ATPase subunit g [K02140]
  VhaSFD (106785519): V-type proton ATPase subunit H isoform X1 [K02144]
  Vha68-2 (106784270): V-type proton ATPase catalytic subunit A [K02145; EC 7.1.2.2]
  VhaAC39-1 (106790611): V-type H+-transporting ATPase subunit d [K02146]
  Vha55 (106786999): V-type proton ATPase subunit B [K02147]
  Vha44 (106789057): V-type proton ATPase subunit C isoform X1 [K02148]
  106785500: V-type proton ATPase subunit D-like [K02149]
  Vha36-1 (106787260): V-type proton ATPase subunit D [K02149]
  Vha26 (106785558): V-type proton ATPase subunit E [K02150]
  Vha14-1 (106791579): V-type proton ATPase subunit F [K02151]
  Vha13 (106791715): V-type proton ATPase subunit G [K02152]
  106786145: V-type H+-transporting ATPase subunit e [K02153]
  Vha100-2 (106790765): V-type proton ATPase 116 kDa subunit a isoform 1 isoform X1 [K02154]
  Vha100-1 (106791898): V-type proton ATPase 116 kDa subunit a isoform 1-like [K02154]
  Vha16 (106784454): V-type H+-transporting ATPase 16kDa proteolipid subunit [K02155]
  Cox11 (106792263): cytochrome c oxidase assembly protein COX11, mitochondrial [K02258]
  106784431: cytochrome c oxidase subunit 4 [K02263]
  COX5A (106793330): cytochrome c oxidase subunit 5a [K02264]
  106792444: cytochrome c oxidase subunit 5b [K02265]
  106789161: cytochrome c oxidase subunit 6a [K02266]
  106788946: cytochrome c oxidase subunit 7a [K02270]
  Oscillin (106788182): glucosamine-6-phosphate deaminase [K02564; EC 3.5.99.6]
  sfl (106789459): heparan sulfate N-deacetylase/N-sulfotransferase NDST2 [K02577; EC 3.5.1.-, 2.8.2.8]
  106784524: acetyl-coenzyme A transporter 1 [K03372; EC 2.3.1.-]
  VhaPPA1-1 (106784519): V-type H+-transporting ATPase 21kDa proteolipid subunit [K03661]
  VhaAC45 (106786989): V-type H+-transporting ATPase S1 subunit [K03662]
  ND-18 (106788479): NADH dehydrogenase (ubiquinone) Fe-S protein 4 [K03937]
  ND-15 (106790796): NADH dehydrogenase (ubiquinone) Fe-S protein 5 [K03938]
  ND-13A (106788662): NADH dehydrogenase (ubiquinone) Fe-S protein 6 [K03939]
  ND-B8 (106788598): NADH dehydrogenase (ubiquinone) 1 alpha subcomplex subunit 2 [K03946]
  ND-MLRQ (106786173): NADH dehydrogenase (ubiquinone) 1 alpha subcomplex subunit 4 [K03948]
  ND-13B (106784374): NADH dehydrogenase (ubiquinone) 1 alpha subcomplex subunit 5 [K03949]
  ND-B14 (106784215): NADH dehydrogenase (ubiquinone) 1 alpha subcomplex subunit 6 [K03950]
  106788218: NADH dehydrogenase (ubiquinone) 1 alpha subcomplex subunit 7 [K03951]
  ND-19 (106792243): NADH dehydrogenase (ubiquinone) 1 alpha subcomplex subunit 8 [K03952]
  ND-39 (106789825): NADH dehydrogenase (ubiquinone) 1 alpha subcomplex subunit 9 [K03953]
  ND-42 (106788442): NADH dehydrogenase (ubiquinone) 1 alpha subcomplex subunit 10 [K03954]
  ND-ACP (106792355): NADH dehydrogenase (ubiquinone) 1 alpha/beta subcomplex 1, acyl-carrier protein [K03955]
  ND-B14.7 (106788044): NADH dehydrogenase (ubiquinone) 1 alpha subcomplex subunit 11 [K03956]
  Ndufb2 (106786886): NADH dehydrogenase (ubiquinone) 1 beta subcomplex subunit 2 [K03958]
  ND-B12 (106783812): NADH dehydrogenase (ubiquinone) 1 beta subcomplex subunit 3 [K03959]
  ND-B15 (106792248): NADH dehydrogenase (ubiquinone) 1 beta subcomplex subunit 4 [K03960]
  ND-SGDH (106784127): NADH dehydrogenase (ubiquinone) 1 beta subcomplex subunit 5 [K03961]
  ND-B17 (106786934): NADH dehydrogenase (ubiquinone) 1 beta subcomplex subunit 6 [K03962]
  ND-B18 (106792386): NADH dehydrogenase (ubiquinone) 1 beta subcomplex subunit 7 [K03963]
  ND-ASHI (106793051): NADH dehydrogenase (ubiquinone) 1 beta subcomplex subunit 8 [K03964]
  ND-B22 (106787072): NADH dehydrogenase (ubiquinone) 1 beta subcomplex subunit 9 [K03965]
  ND-PDSW (106793687): NADH dehydrogenase (ubiquinone) 1 beta subcomplex subunit 10 [K03966]
  ND-B14.5B (106784451): NADH dehydrogenase (ubiquinone) 1 subunit C2 [K03968]
  GAA1 (106793086): GPI-anchor transamidase subunit GAA1 [K05289]
  PIG-K (106789859): GPI-anchor transamidase subunit K [K05290]
  PIG-T (106788438): GPI-anchor transamidase subunit T [K05292]
  PIG-U (106787430): GPI-anchor transamidase subunit U [K05293]
  CytC (106789522): cytochrome c-2 [K08738]
  NP15.6 (106791750): NADH dehydrogenase (ubiquinone) 1 beta subcomplex subunit 11 [K11351]
  ND-B17.2 (106789992): NADH dehydrogenase (ubiquinone) 1 alpha subcomplex subunit 12 [K11352]
  ND-B16.6 (106785635): NADH dehydrogenase (ubiquinone) 1 alpha subcomplex subunit 13 [K11353]
  106793919: cytochrome P450 family 307 subfamily A [K14939]
  Pfrx (106785925): 6-phosphofructo-2-kinase / fructose-2,6-biphosphatase 2 [K19029; EC 2.7.1.105, 3.1.3.46]
  106787311: aromatic-L-amino-acid decarboxylase-like [K22329; EC 4.1.1.25]
  106787312: tyrosine decarboxylase-like [K22329; EC 4.1.1.25]

This pathway is Metabolic pathways - Polistes canadensis.
KEGG pathway pcf01100

[Modules complete in this genome]
  Serine biosynthesis, glycerate-3P => serine (M00020)
  GABA (gamma-Aminobutyrate) shunt (M00027)
  C10-C20 isoprenoid biosynthesis, non-plant eukaryotes (M00367)
  Methionine degradation (M00035)
  Ubiquinone biosynthesis, eukaryotes, 4-hydroxybenzoate + polyprenyl-PP => ubiquinone (M00128)
  Pyrimidine degradation, uracil => beta-alanine, thymine => 3-aminoisobutanoate (M00046)
  De novo purine biosynthesis, PRPP + glutamine => IMP (M00048)
  Adenine ribonucleotide biosynthesis, IMP => ADP,ATP (M00049)
  Guanine ribonucleotide biosynthesis, IMP => GDP,GTP (M00050)
  Pyrimidine ribonucleotide biosynthesis, UMP => UDP/UTP,CDP/CTP (M00052)
  Inositol phosphate metabolism, Ins(1,3,4)P3 => phytate (M00132)
  Polyamine biosynthesis, arginine => ornithine => putrescine (M00134)
  Deoxyribonucleotide biosynthesis, ADP/GDP/CDP/UDP => dATP/dGTP/dCTP/dUTP (M00053)
  Leucine degradation, leucine => acetoacetate + acetyl-CoA (M00036)
  beta-Oxidation, acyl-CoA synthesis (M00086)
  C1-unit interconversion, eukaryotes (M00141)
  N-glycan precursor biosynthesis (M00055)
  Glycosaminoglycan biosynthesis, linkage tetrasaccharide (M00057)
  Glycosaminoglycan biosynthesis, heparan sulfate backbone (M00059)
  Cysteine biosynthesis, homocysteine + serine => cysteine (M00338)
  Tyrosine degradation, tyrosine => homogentisate (M00044)
  NADH dehydrogenase (ubiquinone) Fe-S protein/flavoprotein complex, mitochondria (M00143)
  Succinate dehydrogenase (ubiquinone) (M00148)
  Citrate cycle, first carbon oxidation, oxaloacetate => 2-oxoglutarate (M00010)
  Citrate cycle, second carbon oxidation, 2-oxoglutarate => oxaloacetate (M00011)
  Glycolysis, core module involving three-carbon compounds (M00002)
  Gluconeogenesis, oxaloacetate => fructose-6P (M00003)
  Pentose phosphate pathway (Pentose phosphate cycle) (M00004)
  PRPP biosynthesis, ribose-5P => PRPP (M00005)
  Pentose phosphate pathway, oxidative phase, glucose-6P => ribulose-5P (M00006)
  Glycolysis (Embden-Meyerhof pathway), glucose => pyruvate (M00001)
  Glutathione biosynthesis, glutamate => glutathione (M00118)
  Pentose phosphate pathway, non-oxidative phase, fructose-6P => ribose-5P (M00007)
  Citrate cycle (TCA cycle, Krebs cycle) (M00009)
  Glucuronate pathway (uronate pathway) (M00014)
  Proline biosynthesis, glutamate => proline (M00015)
  Coenzyme A biosynthesis, pantothenate => CoA (M00120)
  C5 isoprenoid biosynthesis, mevalonate pathway (M00095)
  Acylglycerol degradation (M00098)
  Sphingosine biosynthesis (M00099)
  Sphingosine degradation (M00100)
  UDP-Glc biosynthesis, Glc => UDP-Glc (M00549)
  Glycine cleavage system (M00621)
  Galactose degradation, Leloir pathway, galactose => alpha-D-glucose-1P (M00632)
  UDP-Gal biosynthesis, Gal => UDP-Gal (M00554)
  N-glycosylation by oligosaccharyltransferase (M00072)
  N-glycan precursor trimming (M00073)
  V-type ATPase, eukaryotes (M00160)
  Fatty acid biosynthesis, initiation (M00082)
  Fatty acid biosynthesis, elongation (M00083)
  Pyruvate oxidation, pyruvate => acetyl-CoA (M00307)
  Fatty acid elongation in mitochondria (M00085)
  beta-Oxidation (M00087)
  Triacylglycerol biosynthesis (M00089)
  Phosphatidylcholine (PC) biosynthesis, choline => PC (M00090)
  Phosphatidylethanolamine (PE) biosynthesis, ethanolamine => PE (M00092)
  Ceramide biosynthesis (M00094)
  beta-Oxidation, peroxisome, VLCFA (M00861)
  Tetrahydrobiopterin biosynthesis, GTP => BH4 (M00842)
  Glycogen degradation, glycogen => glucose-6P (M00855)
  Lipoic acid biosynthesis, eukaryotes, octanoyl-ACP => dihydrolipoyl-H (M00882)
  Lipoic acid biosynthesis, animals and bacteria, octanoyl-ACP => dihydrolipoyl-H => dihydrolipoyl-E2 (M00883)
  Molybdenum cofactor biosynthesis, GTP => molybdenum cofactor (M00880)
  UDP-GlcNAc biosynthesis, eukaryotes, Fru-6P => UDP-GlcNAc (M00892)
  Pyrimidine deoxyribonucleotide biosynthesis, UDP => dTTP (M00938)
  Proline degradation, proline => glutamate (M00970)
  Proline metabolism (M00972)
  Guanine ribonucleotide degradation, GMP => Urate (M00959)
  Adenine ribonucleotide degradation, AMP => Urate (M00958)
  GDP-L-Fuc biosynthesis, GDP-Man => GDP-L-Fuc (M01016)
  GPI-anchor remodeling (M00983)
  Molting hormone biosynthesis, insects, 2,22,25-trideoxyecdysone => ecdysone => 20-hydroxyecdysone (M01013)
  UDP-GlcNAc biosynthesis, GlcNAc => UDP-GlcNAc (M01003)
  GDP-Man biosynthesis, Man => GDP-Man (M01015)
  Juvenile hormone biosynthesis, insects, farnesyl-PP => juvenile hormone III (M01047)
  GDP-Man biosynthesis, Fru-6P => GDP-Man (M01000)

[Related pathways]
  Glycolysis / Gluconeogenesis; Citrate cycle (TCA cycle); Pentose phosphate pathway; Pentose and glucuronate interconversions; Fructose and mannose metabolism; Galactose metabolism; Ascorbate and aldarate metabolism; Fatty acid biosynthesis; Fatty acid elongation; Fatty acid degradation; Steroid biosynthesis; Ubiquinone and other terpenoid-quinone biosynthesis; Oxidative phosphorylation; Arginine biosynthesis; Purine metabolism; Caffeine metabolism; Pyrimidine metabolism; Alanine, aspartate and glutamate metabolism; Glycine, serine and threonine metabolism; Cysteine and methionine metabolism; Valine, leucine and isoleucine degradation; Valine, leucine and isoleucine biosynthesis; Lysine degradation; Arginine and proline metabolism; Histidine metabolism; Tyrosine metabolism; Phenylalanine metabolism; Tryptophan metabolism; Phenylalanine, tyrosine and tryptophan biosynthesis; beta-Alanine metabolism; Taurine and hypotaurine metabolism; Phosphonate and phosphinate metabolism; Selenocompound metabolism; D-Amino acid metabolism; Glutathione metabolism; Starch and sucrose metabolism; N-Glycan biosynthesis; Other glycan degradation; Mucin type O-glycan biosynthesis; Various types of N-glycan biosynthesis; Other types of O-glycan biosynthesis; Mannose type O-glycan biosynthesis; Amino sugar and nucleotide sugar metabolism; Glycosaminoglycan degradation; Glycosaminoglycan biosynthesis - chondroitin sulfate / dermatan sulfate; Glycosaminoglycan biosynthesis - heparan sulfate / heparin; Glycerolipid metabolism; Inositol phosphate metabolism; Glycosylphosphatidylinositol (GPI)-anchor biosynthesis; Glycerophospholipid metabolism; Ether lipid metabolism; Arachidonic acid metabolism; alpha-Linolenic acid metabolism; Sphingolipid metabolism; Glycosphingolipid biosynthesis - lacto and neolacto series; Glycosphingolipid biosynthesis - globo and isoglobo series; Glycosphingolipid biosynthesis - ganglio series; Pyruvate metabolism; Glyoxylate and dicarboxylate metabolism; Propanoate metabolism; Butanoate metabolism; One carbon pool by folate; Thiamine metabolism; Riboflavin metabolism; Vitamin B6 metabolism; Nicotinate and nicotinamide metabolism; Pantothenate and CoA biosynthesis; Biotin metabolism; Lipoic acid metabolism; Folate biosynthesis; Retinol metabolism; Porphyrin metabolism; Terpenoid backbone biosynthesis; Nitrogen metabolism; Sulfur metabolism; Metabolism of xenobiotics by cytochrome P450; Insect hormone biosynthesis; Drug metabolism - cytochrome P450; Drug metabolism - other enzymes; Biosynthesis of unsaturated fatty acids
